A KEGG organism pathway
Organism: Ketogulonicigenium vulgare WSH-001 (Prokaryotes > Bacteria > Alphaproteobacteria > Ketogulonicigenium)
The steps and any description are KEGG's general ones. This genome's genes are matched to them by orthology.

[Reaction sequence 1]
Step 1: D-Glucuronate <=> D-Fructuronate (R01482, EC 5.3.1.12). Catalysed by glucuronate isomerase: uxaC (KVU_PA0208).
Step 2: D-Fructuronate <=> D-Mannonate. D-Mannonate + NAD+ <=> D-Fructuronate + NADH + H+ (R02454, EC 1.1.1.57). Catalysed by fructuronate reductase: uxuB (KVU_PA0207).
Step 3: D-Mannonate <=> 2-Dehydro-3-deoxy-D-gluconate. D-Mannonate <=> 2-Dehydro-3-deoxy-D-gluconate + H2O (R05606, EC 4.2.1.8). Catalysed by mannonate dehydratase: uxuA (KVU_PA0206).
Step 4: 2-Dehydro-3-deoxy-D-gluconate <=> 2-Dehydro-3-deoxy-6-phospho-D-gluconate. ATP + 2-Dehydro-3-deoxy-D-gluconate <=> ADP + 2-Dehydro-3-deoxy-6-phospho-D-gluconate (R01541, EC 2.7.1.45). Catalysed by 2-dehydro-3-deoxygluconokinase: kdgK (KVU_PB0096).
Step 5: 2-Dehydro-3-deoxy-6-phospho-D-gluconate <=> Pyruvate + D-Glyceraldehyde 3-phosphate. 2-Dehydro-3-deoxy-6-phospho-D-gluconate <=> D-Glyceraldehyde 3-phosphate + Pyruvate (R05605, EC 4.1.2.14). Catalysed by 2-dehydro-3-deoxyphosphogluconate aldolase / (4S)-4-hydroxy-2-oxoglutarate aldolase: eda (KVU_PB0157).

[Further reactions]
- D-Xylulose <=> D-Xylulose 5-phosphate. ATP + D-Xylulose <=> ADP + D-Xylulose 5-phosphate (R01639, EC 2.7.1.17). Catalysed by xylulokinase: KVU_0490, xylBch (KVU_1139).
- D-Glucose 1-phosphate => UDP-glucose. UTP + D-Glucose 1-phosphate <=> Diphosphate + UDP-glucose (R00289, EC 2.7.7.9). Catalysed by UTP--glucose-1-phosphate uridylyltransferase: gtaB (KVU_2198).
- D-Galacturonate <=> D-Tagaturonate (R01983, EC 5.3.1.12). Catalysed by glucuronate isomerase: uxaC.
- 2,5-Dioxopentanoate => 2-Oxoglutarate. 2,5-Dioxopentanoate + NADP+ + H2O <=> 2-Oxoglutarate + NADPH + H+ (R00264, EC 1.2.1.26). Catalysed by 2,5-dioxopentanoate dehydrogenase: KVU_0810.
- Links 2-Dehydro-3-deoxy-L-galactonate and (4S)-4,6-Dihydroxy-2,5-dioxohexanoate. 2-Dehydro-3-deoxy-L-galactonate + NAD+ <=> (4S)-4,6-Dihydroxy-2,5-dioxohexanoate + NADH + H+ (R11035, EC 1.1.1.389). Catalysed by 2-dehydro-3-deoxy-L-galactonate 5-dehydrogenase: KVU_2498.
- D-Ribulose 5-phosphate <=> D-Xylulose 5-phosphate (R01529, EC 5.1.3.1). Catalysed by ribulose-phosphate 3-epimerase: cbbE (KVU_2194).

Name of this pathway: Pentose and glucuronate interconversions - Ketogulonicigenium vulgare WSH-001
KEGG pathway kvl00040
Class: Metabolism > Carbohydrate metabolism

[Modules complete in this genome]
- Glucuronate degradation, glucuronate => pyruvate + glyceraldehyde-3P (M00061)
